Folate biosynthesis in Mycobacterium canettii CIPT 140070017
Subsystem of Path2Models BMID000000142339, a genome-scale metabolic model of Mycobacterium canettii CIPT 140070017. It holds 21 reactions and 18 genes.
The model assigns no subsystems; reactions are grouped by the KEGG pathway of their KEGG reaction, so a group may be only a fragment of its pathway. Arrows are two-way because the pipeline did not curate directions.

1. dihydrofolate:NAD+ oxidoreductase (MNXR14999_i), EC 1.5.1.3
   H(+) + NADH(2-) + folate ⇌ dihydrofolate(2-) + NAD(+)  (intracellular)
   Genes: BN45_51147

2. 5,6,7,8-tetrahydrofolate:NAD+ oxidoreductase (MNXR14705_i), EC 1.5.1.3
   H(+) + NADH(2-) + dihydrofolate(2-) ⇌ (6S)-5,6,7,8-tetrahydrofolate + NAD(+)  (intracellular)
   Genes: BN45_51147

3. 5,6,7,8-tetrahydrofolate:NAD+ oxidoreductase (MNXR14706_i), EC 1.5.1.3
   2 H(+) + 2 NADH(2-) + folate ⇌ (6S)-5,6,7,8-tetrahydrofolate + 2 NAD(+)  (intracellular)
   Genes: BN45_51147

4. 5,6,7,8-tetrahydrofolate:NADP+ oxidoreductase (MNXR1561_i), EC 1.5.1.3
   H(+) + dihydrofolate(2-) + NADPH ⇌ NADP(+) + (6S)-5,6,7,8-tetrahydrofolate  (intracellular)
   Genes: BN45_51147

5. dihydrofolate:NADP+ oxidoreductase (MNXR2269_i), EC 1.5.1.3
   H(+) + NADPH + folate ⇌ dihydrofolate(2-) + NADP(+)  (intracellular)
   Genes: BN45_51147

6. 7,8-dihydropteroate:L-glutamate ligase (ADP-forming) (MNXR32670_i), EC 6.3.2.12, 6.3.2.17
   H(+) + dihydrofolate(2-) + ADP + phosphate ⇌ ATP + L-glutamate + 7,8-dihydropteroate  (intracellular)
   Genes: BN45_50826

7. 2-amino-4-hydroxy-6-hydroxymethyl-7,8-dihydropteridine-diphosphate:4-aminobenzoate 2-amino-4-hydroxydihydropteridine-6-methenyltransferase (MNXR55231_i), EC 2.5.1.15
   2-Amino-4-hydroxy-6-hydroxymethyl-7,8-dihydropteridine diphosphate + 4-aminobenzoate ⇌ diphosphate(3-) + 7,8-dihydropteroate  (intracellular)
   Genes: BN45_100121 or BN45_30269

8. 2-amino-4-hydroxy-6-hydroxymethyl-7,8-dihydropteridine:4-aminobenzoate 2-amino-4-hydroxydihydropteridine-6-methenyltransferase (MNXR1587_i), EC 2.5.1.15
   H2O + 7,8-dihydropteroate ⇌ 4-aminobenzoate + 2-amino-6-(hydroxymethyl)-7,8-dihydropteridin-4-ol  (intracellular)
   Genes: BN45_100121 or BN45_30269

9. ATP:2-amino-4-hydroxy-6-hydroxymethyl-7,8-dihydropteridine 6'-pyrophosphotransferase (MNXR55638_i), EC 2.7.6.3
   H(+) + 2-Amino-4-hydroxy-6-hydroxymethyl-7,8-dihydropteridine diphosphate + AMP ⇌ ATP + 2-amino-6-(hydroxymethyl)-7,8-dihydropteridin-4-ol  (intracellular)
   Genes: BN45_100119

10. 2-amino-4-hydroxy-6-(D-erythro-1,2,3-trihydroxypropyl)-7,8-dihydropteridine glycolaldehyde-lyase (MNXR1567_i), EC 4.1.2.25
   7,8-dihydroneopterin ⇌ glycolaldehyde + 2-amino-6-(hydroxymethyl)-7,8-dihydropteridin-4-ol  (intracellular)
   Genes: BN45_100120

11. 4-amino-4-deoxychorismate pyruvate-lyase (MNXR467_i), EC 4.1.3.38
   H(+) + pyruvate + 4-aminobenzoate ⇌ 4-amino-4-deoxychorismate(1-)  (intracellular)
   Genes: BN45_20079

12. chorismate:L-glutamine aminotransferase (MNXR30623_i), EC 2.6.1.85
   chorismate(2-) + L-glutamine zwitterion ⇌ 4-amino-4-deoxychorismate(1-) + L-glutamate  (intracellular)
   Genes: BN45_30037

13. Tetrahydrofolyl-[Glu](n):L-glutamate gamma-ligase (ADP-forming) (MNXR36005_i), EC 6.3.2.17
   Tetrahydrofolyl-[Glu](n) + ATP + L-glutamate ⇌ Tetrahydrofolyl-[Glu](n) + ADP + phosphate  (intracellular)
   Genes: BN45_50826

14. Tetrahydrofolate:L-glutamate gamma-ligase (ADP-forming) (MNXR55940_i), EC 6.3.2.17
   ATP + (6S)-5,6,7,8-tetrahydrofolate + L-glutamate ⇌ a tetrahydrofolate-glutamate + ADP + phosphate  (intracellular)
   Genes: BN45_50826

15. GTP 8,9-lyase (cyclic pyranopterin monophosphate-forming) (MNXR61132_i), EC 4.1.99.18
   H2O + GTP ⇌ diphosphate(3-) + cyclic pyranopterin monophosphate hydrate  (intracellular)
   Genes: BN45_20155 or BN45_20160 or BN45_60107 or BN45_60109 or BN45_60365 or BN45_60367

16. R09395 (MNXR61133_i)
   cyclic pyranopterin monophosphate hydrate + 2 a sulfur acceptor ⇌ Molybdopterin  (intracellular)
   Genes: BN45_20157 or BN45_60117 or BN45_60364

17. 5,6,7,8-tetrahydrofolate:NADP+ oxidoreductase (MNXR14707_i), EC 1.5.1.3
   2 H(+) + 2 NADPH + folate ⇌ 2 NADP(+) + (6S)-5,6,7,8-tetrahydrofolate  (intracellular)
   Genes: BN45_51147

18. 2-Amino-4-hydroxy-6-(erythro-1,2,3-trihydroxypropyl) dihydropteridine triphosphate hydrolase (MNXR59688_i), EC 3.5.4.16
   H(+) + H2O + 7,8-dihydroneopterin 3'-triphosphate(4-) ⇌ 2,5-Diamino-6-(5'-triphosphoryl-3',4'-trihydroxy-2'-oxopentyl)- amino-4-oxopyrimidine  (intracellular)
   Genes: BN45_100122

19. 2,5-Diaminopyrimidine nucleoside triphosphate mutase (MNXR59765_i), EC 3.5.4.16
   H(+) + triaminopyrimidine triphosphate ⇌ 2,5-Diamino-6-(5'-triphosphoryl-3',4'-trihydroxy-2'-oxopentyl)- amino-4-oxopyrimidine  (intracellular)
   Genes: BN45_100122

20. GTP 8,9-hydrolase (MNXR59148_i), EC 3.5.4.16
   H(+) + H2O + GTP ⇌ Formamidopyrimidine nucleoside triphosphate  (intracellular)
   Genes: BN45_100122

21. formamidopyrimidine nucleoside triphosphate amidohydrolase (MNXR59764_i), EC 3.5.4.16
   H2O + Formamidopyrimidine nucleoside triphosphate ⇌ 2 H(+) + formate + triaminopyrimidine triphosphate  (intracellular)
   Genes: BN45_100122